Gut microbiome atlas model msp_0003: Steroid hormone biosynthesis
Organism: Bacteroides cellulosilyticus (metagenomic species pangenome msp_0003)
18 reactions.
The model file names no subsystems; reactions are grouped by the subsystem or pathway that their identifiers have in BiGG, VMH, KEGG or MetaCyc, so a group may be only a fragment of its pathway.

1. Testosterone:NAD+ oxidoreductase (rxn01336), EC 1.1.1.51, 1.1.1.63, 1.1.1.239
   NADH + H+ + Androstenedione → NAD + Testosterone  (cytosol)

2. Testosterone:NADP+ 17-oxidoreductase (rxn01338), EC 1.1.1.51, 1.1.1.64
   NADPH + H+ + Androstenedione → NADP + Testosterone  (cytosol)

3. 5alpha-pregnane-3,20-dione:NADP+ 5-oxidoreductase (rxn01583), EC 1.3.1.30
   NADPH + H+ + Progesterone → NADP + 5alpha-Pregnane-3,20-dione  (cytosol)

4. 3beta-Hydroxyandrost-5-en-17-one 3-sulfate sulfohydrolase (rxn02444), EC 3.1.6.2
   H2O + Dehydroepiandrosterone sulfate → Sulfate + H+ + DHA  (cytosol)

5. Cholesterol-sulfate sulfohydrolase (rxn14180), EC 3.1.6.2
   Sulfate + Cholesterol ⇌ H2O + Cholesterol sulfate  (cytosol)

6. Pregnenolone-sulfate sulfohydrolase (rxn14238), EC 3.1.6.2
   Sulfate + Pregnenolone ⇌ H2O + Pregnenolone sulfate  (cytosol)

7. Estrone 3-sulfate sulfohydrolase (rxn02798), EC 3.1.6.1
   H2O + Estrone 3-sulfate → Sulfate + H+ + Estrone  (cytosol)

8. Estradiol-17beta:NAD+ 17-oxidoreductase (rxn01692), EC 1.1.1.51, 1.1.1.62
   NADH + H+ + Estrone → NAD + Estradiol  (cytosol)

9. Estradiol-17beta:NADP+ 17-oxidoreductase (rxn01693), EC 1.1.1.51, 1.1.1.62
   NADPH + H+ + Estrone → NADP + Estradiol  (cytosol)

10. Cortolone:NAD+ oxidoreductase (rxn03301), EC 1.1.1.53
   NADH + H+ + Urocortisone → NAD + Cortolone  (cytosol)

11. Cortol:NAD+ oxidoreductase (rxn03304), EC 1.1.1.53
   NADH + H+ + Urocortisol → NAD + Cortol  (cytosol)

12. 3alpha,20alpha,21-Trihydroxy-5beta-pregnane-11-one:NAD+ (rxn03313), EC 1.1.1.53
   NADH + H+ + 5beta-Pregnane-3alpha,21-diol-11,20-dione → NAD + 3alpha,20alpha,21-Trihydroxy-5beta-pregnane-11-one  (cytosol)

13. Pregnanediol:NAD+ oxidoreductase (rxn03316), EC 1.1.1.53
   NADH + H+ + 3alpha-Hydroxy-5beta-pregnane-20-one → NAD + Diol  (cytosol)

14. 5alpha-Dihydrodeoxycorticosterone:NADP+ 5-oxidoreductase (rxn14322), EC 1.3.1.30
   NADPH + H+ + DOC ⇌ NADP + Allopregnane-21-ol-3,20-dione  (cytosol)

15. Estriol:NAD+ 17-oxidoreductase (rxn03200), EC 1.1.1.62
   NADH + H+ + 16alpha-Hydroxyestrone → NAD + Estriol  (cytosol)

16. Estriol:NADP+ 17-oxidoreductase (rxn03201), EC 1.1.1.62
   NADP + Estriol ⇌ NADPH + H+ + 16alpha-Hydroxyestrone  (cytosol)

17. 11beta,17beta-dihydroxy-4-androsten-3-one:NAD+ 17-oxidoreductase (rxn14007), EC 1.1.1.62
   NADH + H+ + 4-Androsten-11beta-ol-3,17-dione → NAD + 11beta-Hydroxytestosterone  (cytosol)

18. 11beta,17beta-dihydroxy-4-androsten-3-one:NADP+ 17-oxidoreductase (rxn14276), EC 1.1.1.62
   NADP + 11beta-Hydroxytestosterone ⇌ NADPH + H+ + 4-Androsten-11beta-ol-3,17-dione  (cytosol)